4 hydroxyphenylacetate catabolism in an organism or community that the file does not name
Subsystem of SRR9220222.asm1 (Gibbons-Lab/2021_microbiome_course_data), a genome-scale metabolic model of an organism or community that the file does not name. It holds 9 reactions and 6 genes.
The model file names no subsystems; reactions are grouped by the subsystem or pathway that their identifiers have in BiGG, VMH, KEGG or MetaCyc, so a group may be only a fragment of its pathway.

1. 4 hydroxyphenylacetate 3 monooxygenase nadh, EC 1.14.14.9
   4 Hydroxyphenylacetic acid C8H8O3 + H+ + NADH + O2 → 3-4-Dihydroxyphenylacetate + H2O + NAD+  (cytosol)
   Genes: k141_238_128
   Rhea 16681, 16682; KEGG R02698; MetaNetX MNXR137947

2. 3 4 dihydroxyphenylacetate 2 3 dioxygenase, EC 1.13.11.15
   3-4-Dihydroxyphenylacetate + O2 → 2-Hydroxy-5-carboxymethylmuconate-Semialdehyde + H+  (cytosol)
   Rhea 15633, 15634; KEGG R03303; MetaNetX MNXR94835

3. 4 carboxy 2 hydroxymuconate 6 semialdehyde dehydrogenase, EC 1.1.1.312, 1.2.1.60
   2-Hydroxy-5-carboxymethylmuconate-Semialdehyde + H2O + NAD+ → 5-Carboxymethyl-2-hydroxymuconate + 2 H+ + NADH  (cytosol)
   Genes: k141_129_54 or k141_77_4
   Rhea 15681, 15682; KEGG R04418; MetaNetX MNXR94997

4. 5 carboxymethyl 2 hydroxymuconate delta isomerase, EC 5.3.3.10
   5-Carboxymethyl-2-hydroxymuconate → 5-Carboxy-2-oxohept-3-enedioate  (cytosol)
   KEGG R04379; MetaNetX MNXR142618

5. 5 carboxy 2 oxohept 3 enedioate decarboxylation
   5-Carboxy-2-oxohept-3-enedioate + H+ → 2-Hydroxyhepta-2-4-dienedioate + CO2  (cytosol)
   Genes: k141_22_11
   MetaNetX MNXR142617

6. 2hh24dd hydratase
   2-Hydroxyhepta-2-4-dienedioate + H2O → 4-Hydroxy-2-ketopimelate  (cytosol)
   Genes: k141_117_9
   MetaNetX MNXR94799

7. 4h2kpi Lyase, EC 4.1.2.52
   4-Hydroxy-2-ketopimelate → Pyruvate + Succinic semialdehyde  (cytosol)
   Genes: k141_123_60
   Rhea 25788, 25789; KEGG R01645; MetaNetX MNXR95000

8. 4 hydroxyphenylacetate 3 monooxygenase nadh, EC 1.14.14.9
   4-Hydroxyphenylacetate + H+ + NADH + O2 → 3-4-Dihydroxyphenylacetate + H2O + NAD+  (cytosol)
   Genes: k141_238_128
   MetaNetX MNXR95019

9. 3 4 dihydroxyphenylacetate 2 3 dioxygenase, EC 1.13.11.15
   3-4-Dihydroxyphenylacetate + O2 → 2-Hydroxy-5-carboxymethylmuconate-Semialdehyde + H+  (cytosol)
   Rhea 15633, 15634; KEGG R03303; MetaNetX MNXR94835

Genes: k141_117_9, k141_123_60, k141_238_128, k141_129_54, k141_77_4, k141_22_11